Cardiolipin Biosynthesis CL(13:0/a-13:0/15:0/a-15:0) (SMP0196047)

Organism: Homo sapiens
Category: Metabolite Pathway / Metabolic

Description:
Cardiolipin (CL) is an important component of the inner mitochondrial membrane where it constitutes about 20% of the total lipid composition. It is essential for the optimal function of numerous enzymes that are involved in mitochondrial energy metabolism (Wikipedia). Cardiolipin biosynthesis occurs mainly in the mitochondria, but there also exists an alternative synthesis route for CDP-diacylglycerol that takes place in the endoplasmic reticulum. This second route may supplement this pathway. All membrane-localized enzymes are coloured dark green in the image. First, dihydroxyacetone phosphate (or glycerone phosphate) from glycolysis is used by the cytosolic enzyme glycerol-3-phosphate dehydrogenase [NAD(+)] to synthesize sn-glycerol 3-phosphate. Second, the mitochondrial outer membrane enzyme glycerol-3-phosphate acyltransferase esterifies an acyl-group to the sn-1 position of sn-glycerol 3-phosphate to form 1-acyl-sn-glycerol 3-phosphate (lysophosphatidic acid or LPA). Third, the enzyme 1-acyl-sn-glycerol-3-phosphate acyltransferase converts LPA into phosphatidic acid (PA or 1,2-diacyl-sn-glycerol 3-phosphate) by esterifying an acyl-group to the sn-2 position of the glycerol backbone. PA is then transferred to the inner mitochondrial membrane to continue cardiolipin synthesis. Fourth, magnesium-dependent phosphatidate cytidylyltransferase catalyzes the conversion of PA into CDP-diacylglycerol. Fifth, CDP-diacylglycerol--glycerol-3-phosphate 3-phosphatidyltransferase synthesizes phosphatidylglycerophosphate (PGP). Sixth, phosphatidylglycerophosphatase and protein-tyrosine phosphatase dephosphorylates PGP to form phosphatidylglycerol (PG). Last, cardiolipin synthase catalyzes the synthesis of cardiolipin by transferring a phosphatidyl group from a second CDP-diacylglycerol to PG. It requires a divalent metal cation cofactor.

Reactions among these elements:
1. Dihydroxyacetone phosphate + NADH => Glycerol 3-phosphate + NAD; catalysed by Glycerol-3-phosphate dehydrogenase [NAD(+)], cytoplasmic (GPD1)

Proteins:
Glycerol-3-phosphate dehydrogenase [NAD(+)], cytoplasmic (GPD1, P21695); 1-Acyl-sn-glycerol-3-phosphate acyltransferase epsilon (AGPAT5, Q9NUQ2); Phosphatidate cytidylyltransferase 2 (CDS2, O95674); CDP-diacylglycerol--glycerol-3-phosphate 3-phosphatidyltransferase, mitochondrial (PGS1, Q32NB8); Phosphatidylglycerophosphatase and protein-tyrosine phosphatase 1 (PTPMT1, Q8WUK0); Cardiolipin synthase (CRLS1, Q9UJA2); Glycerol-3-phosphate acyltransferase

Genes in the diagram:
GPAM

Metabolites:
Anteisotridecanoyl-CoA; Coenzyme A; Cytidine monophosphate; Cytidine triphosphate; Dihydroxyacetone phosphate; Glycerol 3-phosphate; Hydrogen Ion; NAD; NADH; PG(16:0/16:0); Phosphate; Pyrophosphate; Tridecanoyl-CoA; Water

References:
PMID 16678169, PMID 21173190, PMID 22409430, PMID 18238778, PMID 16460752, PMID 24549054, PMID 7772607, PMID 14702039, PMID 17974005